One subsystem of Lactobacillus johnsonii strain W1 (Tjmoutinho/Lactobacillus), a genome-scale metabolic model of Lactobacillus johnsonii: 4 reactions and 3 genes.
The model file names no subsystems; reactions are grouped by the subsystem or pathway that their identifiers have in BiGG, VMH, KEGG or MetaCyc, so a group may be only a fragment of its pathway.

1. L-glutamate 5-semialdehyde dehydratase (spontaneous)
   L-Glutamate5-semialdehyde → H2O + H+ + 1-Pyrroline-5-carboxylate  (cytosol)

2. carbamoyl-phosphate:N2-acetyl-L-ornithine carbamoyltransferase, EC 2.1.3.9
   Carbamoylphosphate + N-Acetylornithine → Phosphate + H+ + N-Acetyl-L-citrulline  (cytosol)
   Genes: 33959_._153_._peg_._1423

3. N2-Acetyl-L-ornithine amidohydrolase, EC 3.5.1.14, 3.5.1.16
   H2O + N-Acetylornithine ⇌ Acetate + Ornithine  (cytosol)
   Genes: 33959_._153_._peg_._753

4. L-ornithine carboxy-lyase (putrescine-forming), EC 4.1.1.17
   Ornithine + H+ → CO2 + Putrescine  (cytosol)
   Genes: 33959_._153_._peg_._835

Genes: 33959_._153_._peg_._835, 33959_._153_._peg_._1423, 33959_._153_._peg_._753

Subsystem: Arginine and proline metabolism